Transport [c, vm] in Saccharomyces cerevisiae S288C
Subsystem of GECKO model of The Consensus Genome-Scale Metabolic Model of Yeast (SchubertP/DeleteriousGenes), a genome-scale metabolic model of Saccharomyces cerevisiae S288C. It holds 15 reactions and 1 gene.

- ADP [cytoplasm] ⇌ ADP [vacuolar membrane]. ADP transport, cytoplasm-vacuolar membrane, no gene assigned.
- ATP [cytoplasm] ⇌ ATP [vacuolar membrane]. ATP transport, cytoplasm-vacuolar membrane, no gene assigned.
- CO2 [cytoplasm] ⇌ CO2 [vacuolar membrane]. carbon dioxide transport, cytoplasm-vacuolar membrane, no gene assigned.
- H2O [cytoplasm] ⇌ H2O [vacuolar membrane]. H2O transport, cytoplasm-vacuolar membrane, no gene assigned.
- H+ [cytoplasm] ⇌ H+ [vacuolar membrane]. H+ transport, cytoplasm-vacuolar membrane, no gene assigned.
- 1-phosphatidyl-1D-myo-inositol 3,5-bisphosphate (1-16:0, 2-16:1) [vacuolar membrane] ⇌ 1-phosphatidyl-1D-myo-inositol 3,5-bisphosphate (1-16:0, 2-16:1) [cytoplasm]. 1-phosphatidyl-1D-myo-inositol 3,5-bisphosphate (1-16:0, 2-16:1) transport, vacuolar membrane-cytoplasm, no gene assigned.
- 1-phosphatidyl-1D-myo-inositol 3,5-bisphosphate (1-16:0, 2-18:1) [vacuolar membrane] ⇌ 1-phosphatidyl-1D-myo-inositol 3,5-bisphosphate (1-16:0, 2-18:1) [cytoplasm]. 1-phosphatidyl-1D-myo-inositol 3,5-bisphosphate (1-16:0, 2-18:1) transport, vacuolar membrane-cytoplasm, no gene assigned.
- 1-phosphatidyl-1D-myo-inositol 3,5-bisphosphate (1-16:1, 2-16:1) [vacuolar membrane] ⇌ 1-phosphatidyl-1D-myo-inositol 3,5-bisphosphate (1-16:1, 2-16:1) [cytoplasm]. 1-phosphatidyl-1D-myo-inositol 3,5-bisphosphate (1-16:1, 2-16:1) transport, vacuolar membrane-cytoplasm, no gene assigned.
- 1-phosphatidyl-1D-myo-inositol 3,5-bisphosphate (1-16:1, 2-18:1) [vacuolar membrane] ⇌ 1-phosphatidyl-1D-myo-inositol 3,5-bisphosphate (1-16:1, 2-18:1) [cytoplasm]. 1-phosphatidyl-1D-myo-inositol 3,5-bisphosphate (1-16:1, 2-18:1) transport, vacuolar membrane-cytoplasm, no gene assigned.
- 1-phosphatidyl-1D-myo-inositol 3,5-bisphosphate (1-18:0, 2-16:1) [vacuolar membrane] ⇌ 1-phosphatidyl-1D-myo-inositol 3,5-bisphosphate (1-18:0, 2-16:1) [cytoplasm]. 1-phosphatidyl-1D-myo-inositol 3,5-bisphosphate (1-18:0, 2-16:1) transport, vacuolar membrane-cytoplasm, no gene assigned.
- 1-phosphatidyl-1D-myo-inositol 3,5-bisphosphate (1-18:0, 2-18:1) [vacuolar membrane] ⇌ 1-phosphatidyl-1D-myo-inositol 3,5-bisphosphate (1-18:0, 2-18:1) [cytoplasm]. 1-phosphatidyl-1D-myo-inositol 3,5-bisphosphate (1-18:0, 2-18:1) transport, vacuolar membrane-cytoplasm, no gene assigned.
- 1-phosphatidyl-1D-myo-inositol 3,5-bisphosphate (1-18:1, 2-16:1) [vacuolar membrane] ⇌ 1-phosphatidyl-1D-myo-inositol 3,5-bisphosphate (1-18:1, 2-16:1) [cytoplasm]. 1-phosphatidyl-1D-myo-inositol 3,5-bisphosphate (1-18:1, 2-16:1) transport, vacuolar membrane-cytoplasm, no gene assigned.
- 1-phosphatidyl-1D-myo-inositol 3,5-bisphosphate (1-18:1, 2-18:1) [vacuolar membrane] ⇌ 1-phosphatidyl-1D-myo-inositol 3,5-bisphosphate (1-18:1, 2-18:1) [cytoplasm]. 1-phosphatidyl-1D-myo-inositol 3,5-bisphosphate (1-18:1, 2-18:1) transport, vacuolar membrane-cytoplasm, no gene assigned.
- phosphate [cytoplasm] + 0.773038 Low-affinity phosphate transporter PHO91 [cytoplasm] → phosphate [vacuolar membrane]. phosphate transport, cytoplasm-vacuolar membrane, encoded by PHO91 [YNR013C].
- phosphate [vacuolar membrane] + 0.773038 Low-affinity phosphate transporter PHO91 [cytoplasm] → phosphate [cytoplasm]. phosphate transport, cytoplasm-vacuolar membrane (rev), encoded by PHO91 [YNR013C].